Gut microbiome atlas model msp_0222: Naphthalene degradation
Organism: [Clostridium] sp. CAG:354 28 25 (metagenomic species pangenome msp_0222)
5 reactions.
The model file names no subsystems; reactions are grouped by the subsystem or pathway that their identifiers have in BiGG, VMH, KEGG or MetaCyc, so a group may be only a fragment of its pathway.

1. salicylate,NADH:oxygen oxidoreductase (rxn04724), EC 1.14.13.1
   NADH + O2 + 2 H+ + 3-Methylsalicylate => H2O + NAD + CO2 + 3-Methylcatechol  (cytosol)

2. alcohol:NAD+ oxidoreductase (rxn04726), EC 1.1.1.1
   NADH + H+ + 1-Naphthaldehyde => NAD + 1-Naphthalenemethanol  (cytosol)

3. alcohol:NAD+ oxidoreductase (rxn04736), EC 1.1.1.1
   NADH + H+ + 2-Naphthaldehyde => NAD + (2-Naphthyl)methanol  (cytosol)

4. salicylate,NADH:oxygen oxidoreductase (rxn04745), EC 1.14.13.1
   NADH + O2 + 2 H+ + 4-Hydroxymethylsalicylate => H2O + NAD + CO2 + 4-Hydroxymethylcatechol  (cytosol)

5. salicylate,NADH:oxygen oxidoreductase (rxn04748), EC 1.14.13.1
   NADH + O2 + 2 H+ + m-Cresotic acid => H2O + NAD + CO2 + 4-Methylcatechol  (cytosol)